One subsystem of Model Exported from COBRA Toolbox (emilpaulitz/PCM), a genome-scale metabolic model of an organism or community that the file does not name: 4 reactions and 14 genes.

reaction | equation | compartment | EC | gene rule | PMID
L-Leucine:2-oxoglutarate aminotransferase | alpha-Ketoglutarate, 2-Oxoglutarate + L-Leucine ⇌ Glutamate + 4-Methyl-2-oxopentanoate | chloroplast | 2.6.1.42 | T459_06557 | -
4-methyl-2-oxopentanoate:NAD+ oxidoreductase (CoA-mehtylpropanoylating) | NAD+ + CoA + 4-Methyl-2-oxopentanoate → NADH + CO2, carbon dioxide + 3-Methylbutanoyl-CoA | chloroplast | 1.2.1.25 | Potri.T029700 or Potri.010G011300 or Potri.005G185400 or Potri.008G219650 or Potri.008G219700 or Potri.005G064000 or Potri.008G100800 | -
(S)-3-hydroxy-3-methylglutaryl-CoA hydro-lyase (trans-3-methylglutaconyl-CoA-forming) | (S)-3-Hydroxy-3-methylglutaryl-CoA → H2O, water + 3-Methylglutaconyl-CoA | chloroplast | 4.2.1.18 | Potri.001G153300 or Potri.003G080800 | -
(S)-3-hydroxy-3-methylglutaryl-CoA acetoacetate-lyase (acetyl-CoA-forming) | (S)-3-Hydroxy-3-methylglutaryl-CoA → [FA0705] CoA 2:0 [Acetyl coenzyme A] + 4 H+, proton + Acetoacetate | chloroplast | 4.1.3.4 | Potri.001G274100 or Potri.009G068600 or Potri.006G036800 or Potri.016G035100 | -

Genes: T459_06557, Potri.001G153300, Potri.003G080800, Potri.001G274100, Potri.009G068600, Potri.006G036800, Potri.016G035100, Potri.T029700, Potri.010G011300, Potri.005G185400, Potri.008G219650, Potri.008G219700, Potri.005G064000, Potri.008G100800

Subsystem: MetaCyc:L-leucine degradation I